Cardiolipin Biosynthesis CL(20:2(11Z,14Z)/16:0/22:5(4Z,7Z,10Z,13Z,16Z)/14:0) (SMP0298806)

Organism: Mus musculus
Category: Metabolite Pathway / Metabolic

Summary
Cardiolipin (CL) is an important component of the inner mitochondrial membrane where it constitutes about 20% of the total lipid composition. It is essential for the optimal function of numerous enzymes that are involved in mitochondrial energy metabolism (Wikipedia). Cardiolipin biosynthesis occurs mainly in the mitochondria, but there also exists an alternative synthesis route for CDP-diacylglycerol that takes place in the endoplasmic reticulum. This second route may supplement this pathway. All membrane-localized enzymes are coloured dark green in the image. First, dihydroxyacetone phosphate (or glycerone phosphate) from glycolysis is used by the cytosolic enzyme glycerol-3-phosphate dehydrogenase [NAD(+)] to synthesize sn-glycerol 3-phosphate. Second, the mitochondrial outer membrane enzyme glycerol-3-phosphate acyltransferase esterifies an acyl-group to the sn-1 position of sn-glycerol 3-phosphate to form 1-acyl-sn-glycerol 3-phosphate (lysophosphatidic acid or LPA). Third, the enzyme 1-acyl-sn-glycerol-3-phosphate acyltransferase converts LPA into phosphatidic acid (PA or 1,2-diacyl-sn-glycerol 3-phosphate) by esterifying an acyl-group to the sn-2 position of the glycerol backbone. PA is then transferred to the inner mitochondrial membrane to continue cardiolipin synthesis. Fourth, magnesium-dependent phosphatidate cytidylyltransferase catalyzes the conversion of PA into CDP-diacylglycerol. Fifth, CDP-diacylglycerol--glycerol-3-phosphate 3-phosphatidyltransferase synthesizes phosphatidylglycerophosphate (PGP). Sixth, phosphatidylglycerophosphatase and protein-tyrosine phosphatase dephosphorylates PGP to form phosphatidylglycerol (PG). Last, cardiolipin synthase catalyzes the synthesis of cardiolipin by transferring a phosphatidyl group from a second CDP-diacylglycerol to PG. It requires a divalent metal cation cofactor.

References
PMID 3027100, PMID 3755721, PMID 3015943, PMID 1721057, PMID 16682971, PMID 16141072